One subsystem of SRR9274794.asm1 (Gibbons-Lab/2021_microbiome_course_data), a genome-scale metabolic model of an organism or community that the file does not name: 7 reactions and 6 genes.
The model file names no subsystems; reactions are grouped by the subsystem or pathway that their identifiers have in BiGG, VMH, KEGG or MetaCyc, so a group may be only a fragment of its pathway.

1. Fatty acid  CoA ligase  hexadecanoate, EC 6.2.1.3
   ATP + Coenzyme A + Hexadecanoate (n-C16:0) → AMP + Palmitoyl-CoA (n-C16:0CoA) + Diphosphate  (cytosol)
   Genes: k141_14_126 or k141_17_18 or k141_23_26 or k141_34_11 or k141_71_49

2. Fatty acid  CoA ligase  hexadecenoate
   ATP + Coenzyme A + Hexadecenoate (n-C16:1) → AMP + Hexadecenoyl-CoA (n-C16:1CoA) + Diphosphate  (cytosol)
   Genes: k141_14_126 or k141_17_18 or k141_23_26 or k141_34_11 or k141_71_49

3. Fatty acid  CoA ligase  octadecanoate, EC 6.2.1.3
   ATP + Coenzyme A + Octadecanoate (n-C18:0) → AMP + Diphosphate + Stearoyl-CoA (n-C18:0CoA)  (cytosol)
   Genes: k141_14_126 or k141_17_18 or k141_23_26 or k141_34_11 or k141_71_49

4. Fatty acid  CoA ligase  octadecenoate
   ATP + Coenzyme A + Octadecenoate (n-C18:1) → AMP + Octadecenoyl-CoA (n-C18:1CoA) + Diphosphate  (cytosol)
   Genes: k141_14_126 or k141_14_59 or k141_17_18 or k141_23_26 or k141_34_11 or k141_71_49

5. Fatty-acid--CoA ligase
   ATP + Coenzyme A + Vaccenic acid → AMP + Diphosphate + Vaccenyl coenzyme A  (cytosol)
   Genes: k141_14_126 or k141_17_18

6. Linoleic acid:CoA ligase (AMP-forming), EC 6.2.1.3
   ATP + Coenzyme A + Linoleic acid (all cis C18:2) n-6 → AMP + Linoleic coenzyme A + Diphosphate  (cytosol)
   Genes: k141_14_126 or k141_17_18 or k141_23_26 or k141_34_11 or k141_71_49

7. Fatty-acid--CoA ligase (octanoate), EC 6.2.1.3
   ATP + Coenzyme A + Octanoate (n-C8:0) → AMP + Octanoyl-CoA (n-C8:0CoA) + Diphosphate  (cytosol)
   Genes: k141_14_126 or k141_17_18 or k141_23_26 or k141_34_11 or k141_71_49

Genes: k141_14_126, k141_17_18, k141_23_26, k141_34_11, k141_71_49, k141_14_59

Subsystem: Fatty acid activation